Glyoxylate and dicarboxylate metabolism in Dialister succinatiphilus YIT 11850
Subsystem of AGORA 1.03 Dialister succinatiphilus YIT 11850, a genome-scale metabolic model of Dialister succinatiphilus YIT 11850. It holds 4 reactions and 6 genes.

- carbon dioxide + glycolaldehyde => proton + 3-hydroxypyruvate in the cytosol. Glycoaldehyde:CO2 ligase, encoded by g.27482.CDS.1459.
- glyoxylate + Water + Nicotinamide adenine dinucleotide => 2 proton + Nicotinamide adenine dinucleotide - reduced + oxalate(2-) in the cytosol. Glyoxylate Oxidase, encoded by g.27482.CDS.513.
- ATP + D-glycerate => D-Glycerate 2-phosphate + ADP + proton in the cytosol. Glycerate Kinase (EC 2.7.1.165, 2.7.1.31), encoded by g.27482.CDS.800 or g.27482.CDS.264.
- 2-phosphonatoglycolate(3-) + Water => glycolate + hydrogenphosphate in the cytosol. Phosphoglycolate Phosphatase (EC 3.1.3.18), encoded by g.27482.CDS.1980 or g.27482.CDS.1364.